One subsystem of output_orthofinder_from_sf301 (PaulineGHG/aucomana), a genome-scale metabolic model of an organism or community that the file does not name: 5 reactions and 5 genes.

- N-acetyl-L-ornithine + H2O => L-ornithine + acetate in the cytosol. acetylornithine deacetylase, encoded by EcHS_A4191.
- 2-oxoglutarate + N-acetyl-L-ornithine <=> N-acetyl-L-glutamate 5-semialdehyde + L-glutamate in the cytosol. acetylornithine delta-aminotransferase, encoded by EcHS_A3556.
- N-acetyl-L-glutamate 5-semialdehyde + NADP+ + phosphate <=> H+ + N-acetylglutamyl-phosphate + NADPH in the cytosol. N-acetyl-gamma-glutamylphosphate reductase, encoded by EcHS_A4192.
- N-acetyl-L-glutamate + ATP <=> N-acetylglutamyl-phosphate + ADP in the cytosol. acetylglutamate kinase, encoded by EcHS_A4193.
- L-glutamate + acetyl-CoA <=> H+ + N-acetyl-L-glutamate + CoA in the cytosol. N-acetylglutamate synthase; amino acid acetyltransferase, encoded by EcHS_A2964.

Genes: EcHS_A4193, EcHS_A4191, EcHS_A3556, EcHS_A4192, EcHS_A2964

Subsystem: L-ornithine biosynthesis I